One subsystem of MGYG000316747.gff (ParkinsonLab/ChickenGIT_modeling), a genome-scale metabolic model of an organism or community that the file does not name: 4 reactions and 1 gene.

1. AMP:diphosphate phospho-D-ribosyltransferase, EC 2.4.2.8
   PRPP + Adenine -> H+ + AMP + PPi  (cytosol)
   Genes: MGYG000316747_18_17441_16908

2. GMP:diphosphate 5-phospho-alpha-D-ribosyltransferase, EC 2.4.2.8
   PRPP + Guanine -> H+ + PPi + GMP  (cytosol)
   Genes: MGYG000316747_18_17441_16908

3. 1-(5'-Phosphoribosyl)-5-amino-4-imidazolecarboxamide:pyrophosphate phosphoribosyltransferase, EC 2.4.2.7
   PRPP + 5-Amino-4-imidazolecarboxyamide -> H+ + PPi + AICAR  (cytosol)

4. adenine phosphoribosyltransferase, EC 2.4.2.7
   H+ + PPi + AICAR <-> PRPP + C04051  (cytosol)

Subsystem: glyphosate degradation III